One subsystem of AGORA2 Haemophilus influenzae PittHH, a genome-scale metabolic model of Haemophilus influenzae PittHH, version 2.01: 3 reactions and 6 genes.
Reactions are grouped by the subsystem they have in other AGORA2 strains.

- Formate + NAD+ → CO2 + NADH in the cytoplasm. Formate Dehydrogenase (EC 1.2.1.2), encoded by CGSHIHH_RS03410 or CGSHIHH_RS03405 or CGSHIHH_RS03400 or CGSHIHH_RS03415.
- 3-hydroxypyruvate ⇌ 2-Hydroxy-3-oxopropanoate in the cytoplasm. hydroxypyruvate isomerase (EC 5.3.1.22), encoded by CGSHIHH_RS05770.
- 2-phosphonatoglycolate(3-) + H2O → glycolate + phosphate in the cytoplasm. Phosphoglycolate Phosphatase (EC 3.1.3.18), encoded by CGSHIHH_RS08530.

Subsystem: Glyoxylate and dicarboxylate metabolism